One subsystem of AGORA2 Enterococcus faecium E2883, a genome-scale metabolic model of Enterococcus faecium E2883, version 2.01: 3 reactions and 1 gene.

1. Myo-Inositol 1-Phosphatase, EC 3.1.3.25
   H2O + 1D-myo-inositol 1-phosphate(2-) → myo-inositol + phosphate  (cytosol)
   Genes: OKK_RS10180
   Rhea 27673; KEGG R01185; MetaNetX MNXR101570

2. Myo-Inositol 3-Phosphatase, EC 3.1.3.25
   H2O + 1D-myo-inositol 3-phosphate(2-) → myo-inositol + phosphate  (cytosol)
   Genes: OKK_RS10180
   Rhea 30742; KEGG R01187; MetaNetX MNXR101574

3. Myo-Inositol 4-Phosphatase, EC 3.1.3.25
   H2O + 1D-myo-inositol 4-phosphate(2-) → myo-inositol + phosphate  (cytosol)
   Genes: OKK_RS10180
   Rhea 30738; KEGG R01186; MetaNetX MNXR101579

Subsystem: Inositol phosphate metabolism